acyl-[acyl-carrier protein] thioesterase pathway in an organism or community that the file does not name
Subsystem of F_prausnitzii_A2165 (cumbof/muODE), a genome-scale metabolic model of an organism or community that the file does not name. It holds 6 reactions and 3 genes.

- H2O + Dodecanoyl-ACP -> H+ + ACP + ddca in the cytosol. Dodecanoyl-[acyl-carrier-protein] hydrolase (EC 3.1.2.21), encoded by CP022479_1_1044 or CP022479_1_1084 or CP022479_1_402.
- H2O + Decanoyl-ACP -> H+ + ACP + Decanoate in the cytosol. fatty-acyl-ACP hydrolase (EC 3.1.2.14), no gene assigned.
- H2O + Myristoyl-ACP -> H+ + ACP + Myristic acid in the cytosol. fatty-acyl-ACP hydrolase (EC 3.1.2.14), no gene assigned.
- H2O + Octanoyl-ACP -> H+ + ACP + octanoate in the cytosol. fatty-acyl-ACP hydrolase (EC 3.1.2.14), no gene assigned.
- H2O + Octadecanoyl-ACP -> H+ + ACP + ocdca in the cytosol. fatty-acyl-ACP hydrolase (EC 3.1.2.14), no gene assigned.
- H2O + Stearoyl-[acyl-carrier protein] -> H+ + ACP + ocdca in the cytosol. RXN-9548 (EC 3.1.2.14), no gene assigned.